1196180.3 (emmamglass/PATHGENN): Butirosin and neomycin biosynthesis
Organism: Listeria monocytogenes serotype 1/2a str. 02-5993
3 reactions and 5 genes.
The model file names no subsystems; reactions are grouped by the subsystem or pathway that their identifiers have in BiGG, VMH, KEGG or MetaCyc, so a group may be only a fragment of its pathway.
The model names genes by KEGG entries, such as lmr:LMR479A_0316. These are probably homologs, not this organism's own genes.

reaction | equation | compartment | EC | gene rule | PMID
R08911 | Butirosin B <-> Butirosin A | cytosol | 5.1.3.- | ag:BAE07069 | -
FMN reductase | NADPH + FMN + H+ <-> NADP + FMNH2 | cytosol | 1.5.1.-, 1.5.1.29, 1.5.1.38 | lmr:LMR479A_0316 or lmo:lmo2351 or lmn:LM5578_1017 or lmn:LM5578_2314 | -
FMNH2:NAD+ oxidoreductase | NAD + FMNH2 <-> NADH + FMN + H+ | cytosol | 1.5.1.-, 1.5.1.29, 1.5.1.39 | lmn:LM5578_2314 | -